Aminobenzoate degradation in Mageeibacillus indolicus UPII9-5
Subsystem of 699246.3 (emmamglass/ProbioticsAndWomensHealth), a genome-scale metabolic model of Mageeibacillus indolicus UPII9-5. It holds 4 reactions and 6 genes.
The model file names no subsystems; reactions are grouped by the subsystem or pathway that their identifiers have in BiGG, VMH, KEGG or MetaCyc, so a group may be only a fragment of its pathway.
Identifiers like lagg:B0E33_10030 are KEGG genes, often of other species, which seem to stand in for this genome's matching genes.

1. Acylamide aminohydrolase (rxn03869_c), EC 3.5.1.4
   Benzamide + H2O -> Benzoate + NH3  (cytosol)
   Genes: lagg:B0E33_10030 or vei:Veis_0353

2. vanillin:NAD oxidoreductase (rxn03969_c), EC 1.2.1.67
   Vanillin + H2O + NAD <-> Vanillate + NADH + 2 H+  (cytosol)
   Genes: pstg:E8M01_18255 or phr:C6569_00880

3. (S)-2-Hydroxy-2-Phenylacetate:Acceptor 2-Oxidoreductase (rxn07479_c), EC 1.1.99.31
   (S)-Mandelate + FMN <-> Benzoylformate + FMNH2  (cytosol)
   Genes: bhm:D558_0941

4. 4-Nitrophenylphosphatase (rxn27618_c), EC 3.1.3.1, 3.1.3.2, 3.1.3.41
   4-Nitrophenyl phosphate + H2O <-> PNP + Phosphate  (cytosol)
   Genes: fno:Fnod_0233